Pathway: Fatty acid metabolism - Melitaea cinxia (Glanville fritillary)
KEGG pathway mcix01212
Organism: Melitaea cinxia (Glanville fritillary) (Eukaryotes > Animals > Insects > Lepidoptera)
Genes are placed on KEGG's reference pathway by orthology. The organism may not use every step.
Class: Pathway map

[Fatty acid biosynthesis, elongation (module M00083, complete in this genome)]
1. Acetyl-[acyl-carrier protein] + Malonyl-[acyl-carrier protein] => Acetoacetyl-[acp]. Acetyl-[acyl-carrier protein] + Malonyl-[acyl-carrier protein] <=> Acetoacetyl-[acp] + CO2 + Acyl-carrier protein (R04355, EC 2.3.1.179, 2.3.1.85). Catalysed by fatty acid synthase, animal type: FASN1 (123659490), 123663274, 123663275, 123663277, 123663278, FASN3 (123663365), 123663600, 123663604, 123663605, 123663607; 3-oxoacyl-[acyl-carrier-protein] synthase II: 123653434.
2. Acetoacetyl-[acp] => (3R)-3-Hydroxybutanoyl-[acyl-carrier protein]. (3R)-3-Hydroxybutanoyl-[acyl-carrier protein] + NADP+ <=> Acetoacetyl-[acp] + NADPH + H+ (R04533, EC 2.3.1.85). Catalysed by fatty acid synthase, animal type: FASN1, 123663274, 123663275, 123663277, 123663278, FASN3, 123663600, 123663604, 123663605, 123663607.
3. (3R)-3-Hydroxybutanoyl-[acyl-carrier protein] => But-2-enoyl-[acyl-carrier protein]. (3R)-3-Hydroxybutanoyl-[acyl-carrier protein] <=> But-2-enoyl-[acyl-carrier protein] + H2O (R04428, EC 2.3.1.85, 4.2.1.-). Catalysed by fatty acid synthase, animal type: FASN1, 123663274, 123663275, 123663277, 123663278, FASN3, 123663600, 123663604, 123663605, 123663607; 3-hydroxyacyl-thioester dehydratase, animal type: 123659263.
4. But-2-enoyl-[acyl-carrier protein] => Butyryl-[acp]. Butyryl-[acp] + NADP+ <=> But-2-enoyl-[acyl-carrier protein] + NADPH + H+ (R04430, EC 2.3.1.85, 1.3.1.-). Catalysed by fatty acid synthase, animal type: FASN1, 123663274, 123663275, 123663277, 123663278, FASN3, 123663600, 123663604, 123663605, 123663607; mitochondrial enoyl-[acyl-carrier protein] reductase / trans-2-enoyl-CoA reductase: 123660273.
5. Butyryl-[acp] + Malonyl-[acyl-carrier protein] => 3-Oxohexanoyl-[acp]. Butyryl-[acp] + Malonyl-[acyl-carrier protein] <=> 3-Oxohexanoyl-[acp] + CO2 + Acyl-carrier protein (R04952, EC 2.3.1.179, 2.3.1.85). Catalysed by fatty acid synthase, animal type: FASN1, 123663274, 123663275, 123663277, 123663278, FASN3, 123663600, 123663604, 123663605, 123663607; 3-oxoacyl-[acyl-carrier-protein] synthase II: 123653434.
6. 3-Oxohexanoyl-[acp] => (3R)-3-Hydroxyhexanoyl-[acyl-carrier protein]. (3R)-3-Hydroxyhexanoyl-[acyl-carrier protein] + NADP+ <=> 3-Oxohexanoyl-[acp] + NADPH + H+ (R04953, EC 2.3.1.85). Catalysed by fatty acid synthase, animal type: FASN1, 123663274, 123663275, 123663277, 123663278, FASN3, 123663600, 123663604, 123663605, 123663607.
7. (3R)-3-Hydroxyhexanoyl-[acyl-carrier protein] => trans-Hex-2-enoyl-[acp]. (3R)-3-Hydroxyhexanoyl-[acyl-carrier protein] <=> trans-Hex-2-enoyl-[acp] + H2O (R04954, EC 2.3.1.85, 4.2.1.-). Catalysed by fatty acid synthase, animal type: FASN1, 123663274, 123663275, 123663277, 123663278, FASN3, 123663600, 123663604, 123663605, 123663607; 3-hydroxyacyl-thioester dehydratase, animal type: 123659263.
8. trans-Hex-2-enoyl-[acp] => Hexanoyl-[acp]. Hexanoyl-[acp] + NADP+ <=> trans-Hex-2-enoyl-[acp] + NADPH + H+ (R04956, EC 2.3.1.85, 1.3.1.-). Catalysed by fatty acid synthase, animal type: FASN1, 123663274, 123663275, 123663277, 123663278, FASN3, 123663600, 123663604, 123663605, 123663607; mitochondrial enoyl-[acyl-carrier protein] reductase / trans-2-enoyl-CoA reductase: 123660273.
9. Hexanoyl-[acp] + Malonyl-[acyl-carrier protein] => 3-Oxooctanoyl-[acp]. Hexanoyl-[acp] + Malonyl-[acyl-carrier protein] <=> 3-Oxooctanoyl-[acp] + CO2 + Acyl-carrier protein (R04957, EC 2.3.1.179, 2.3.1.85). Catalysed by fatty acid synthase, animal type: FASN1, 123663274, 123663275, 123663277, 123663278, FASN3, 123663600, 123663604, 123663605, 123663607; 3-oxoacyl-[acyl-carrier-protein] synthase II: 123653434.
10. 3-Oxooctanoyl-[acp] => (3R)-3-Hydroxyoctanoyl-[acyl-carrier protein]. (3R)-3-Hydroxyoctanoyl-[acyl-carrier protein] + NADP+ <=> 3-Oxooctanoyl-[acp] + NADPH + H+ (R04536, EC 2.3.1.85). Catalysed by fatty acid synthase, animal type: FASN1, 123663274, 123663275, 123663277, 123663278, FASN3, 123663600, 123663604, 123663605, 123663607.
11. (3R)-3-Hydroxyoctanoyl-[acyl-carrier protein] => trans-Oct-2-enoyl-[acp]. (3R)-3-Hydroxyoctanoyl-[acyl-carrier protein] <=> trans-Oct-2-enoyl-[acp] + H2O (R04537, EC 2.3.1.85, 4.2.1.-). Catalysed by fatty acid synthase, animal type: FASN1, 123663274, 123663275, 123663277, 123663278, FASN3, 123663600, 123663604, 123663605, 123663607; 3-hydroxyacyl-thioester dehydratase, animal type: 123659263.
12. trans-Oct-2-enoyl-[acp] => Octanoyl-[acp]. Octanoyl-[acp] + NADP+ <=> trans-Oct-2-enoyl-[acp] + NADPH + H+ (R04959, EC 2.3.1.85, 1.3.1.-). Catalysed by fatty acid synthase, animal type: FASN1, 123663274, 123663275, 123663277, 123663278, FASN3, 123663600, 123663604, 123663605, 123663607; mitochondrial enoyl-[acyl-carrier protein] reductase / trans-2-enoyl-CoA reductase: 123660273.
13. Octanoyl-[acp] + Malonyl-[acyl-carrier protein] => 3-Oxodecanoyl-[acp]. Octanoyl-[acp] + Malonyl-[acyl-carrier protein] <=> 3-Oxodecanoyl-[acp] + CO2 + Acyl-carrier protein (R04960, EC 2.3.1.179, 2.3.1.85). Catalysed by fatty acid synthase, animal type: FASN1, 123663274, 123663275, 123663277, 123663278, FASN3, 123663600, 123663604, 123663605, 123663607; 3-oxoacyl-[acyl-carrier-protein] synthase II: 123653434.
14. 3-Oxodecanoyl-[acp] => (3R)-3-Hydroxydecanoyl-[acyl-carrier protein]. (3R)-3-Hydroxydecanoyl-[acyl-carrier protein] + NADP+ <=> 3-Oxodecanoyl-[acp] + NADPH (R04534, EC 2.3.1.85). Catalysed by fatty acid synthase, animal type: FASN1, 123663274, 123663275, 123663277, 123663278, FASN3, 123663600, 123663604, 123663605, 123663607.
15. (3R)-3-Hydroxydecanoyl-[acyl-carrier protein] => trans-Dec-2-enoyl-[acp]. (3R)-3-Hydroxydecanoyl-[acyl-carrier protein] <=> trans-Dec-2-enoyl-[acp] + H2O (R04535, EC 2.3.1.85, 4.2.1.-). Catalysed by fatty acid synthase, animal type: FASN1, 123663274, 123663275, 123663277, 123663278, FASN3, 123663600, 123663604, 123663605, 123663607; 3-hydroxyacyl-thioester dehydratase, animal type: 123659263.
16. trans-Dec-2-enoyl-[acp] => Decanoyl-[acp]. Decanoyl-[acp] + NADP+ <=> trans-Dec-2-enoyl-[acp] + NADPH + H+ (R04962, EC 2.3.1.85, 1.3.1.-). Catalysed by fatty acid synthase, animal type: FASN1, 123663274, 123663275, 123663277, 123663278, FASN3, 123663600, 123663604, 123663605, 123663607; mitochondrial enoyl-[acyl-carrier protein] reductase / trans-2-enoyl-CoA reductase: 123660273.
17. Decanoyl-[acp] + Malonyl-[acyl-carrier protein] => 3-Oxododecanoyl-[acp]. Decanoyl-[acp] + Malonyl-[acyl-carrier protein] <=> 3-Oxododecanoyl-[acp] + CO2 + Acyl-carrier protein (R04963, EC 2.3.1.179, 2.3.1.85). Catalysed by fatty acid synthase, animal type: FASN1, 123663274, 123663275, 123663277, 123663278, FASN3, 123663600, 123663604, 123663605, 123663607; 3-oxoacyl-[acyl-carrier-protein] synthase II: 123653434.
18. 3-Oxododecanoyl-[acp] => (3R)-3-Hydroxydodecanoyl-[acyl-carrier protein]. (3R)-3-Hydroxydodecanoyl-[acyl-carrier protein] + NADP+ <=> 3-Oxododecanoyl-[acp] + NADPH + H+ (R04964, EC 2.3.1.85). Catalysed by fatty acid synthase, animal type: FASN1, 123663274, 123663275, 123663277, 123663278, FASN3, 123663600, 123663604, 123663605, 123663607.
19. (3R)-3-Hydroxydodecanoyl-[acyl-carrier protein] => trans-Dodec-2-enoyl-[acp]. (3R)-3-Hydroxydodecanoyl-[acyl-carrier protein] <=> trans-Dodec-2-enoyl-[acp] + H2O (R04965, EC 2.3.1.85, 4.2.1.-). Catalysed by fatty acid synthase, animal type: FASN1, 123663274, 123663275, 123663277, 123663278, FASN3, 123663600, 123663604, 123663605, 123663607; 3-hydroxyacyl-thioester dehydratase, animal type: 123659263.
20. trans-Dodec-2-enoyl-[acp] => Dodecanoyl-[acyl-carrier protein]. Dodecanoyl-[acyl-carrier protein] + NADP+ <=> trans-Dodec-2-enoyl-[acp] + NADPH + H+ (R04725, EC 2.3.1.85, 1.3.1.-). Catalysed by fatty acid synthase, animal type: FASN1, 123663274, 123663275, 123663277, 123663278, FASN3, 123663600, 123663604, 123663605, 123663607; mitochondrial enoyl-[acyl-carrier protein] reductase / trans-2-enoyl-CoA reductase: 123660273.
21. Dodecanoyl-[acyl-carrier protein] + Malonyl-[acyl-carrier protein] => 3-Oxotetradecanoyl-[acp]. Dodecanoyl-[acyl-carrier protein] + Malonyl-[acyl-carrier protein] <=> 3-Oxotetradecanoyl-[acp] + CO2 + Acyl-carrier protein (R04726, EC 2.3.1.179, 2.3.1.85). Catalysed by fatty acid synthase, animal type: FASN1, 123663274, 123663275, 123663277, 123663278, FASN3, 123663600, 123663604, 123663605, 123663607; 3-oxoacyl-[acyl-carrier-protein] synthase II: 123653434.
22. 3-Oxotetradecanoyl-[acp] => (3R)-3-Hydroxytetradecanoyl-[acyl-carrier protein]. (3R)-3-Hydroxytetradecanoyl-[acyl-carrier protein] + NADP+ <=> 3-Oxotetradecanoyl-[acp] + NADPH + H+ (R04566, EC 2.3.1.85). Catalysed by fatty acid synthase, animal type: FASN1, 123663274, 123663275, 123663277, 123663278, FASN3, 123663600, 123663604, 123663605, 123663607.
23. (3R)-3-Hydroxytetradecanoyl-[acyl-carrier protein] => trans-Tetradec-2-enoyl-[acp]. (3R)-3-Hydroxytetradecanoyl-[acyl-carrier protein] <=> trans-Tetradec-2-enoyl-[acp] + H2O (R04568, EC 2.3.1.85, 4.2.1.-). Catalysed by fatty acid synthase, animal type: FASN1, 123663274, 123663275, 123663277, 123663278, FASN3, 123663600, 123663604, 123663605, 123663607; 3-hydroxyacyl-thioester dehydratase, animal type: 123659263.
24. trans-Tetradec-2-enoyl-[acp] => Tetradecanoyl-[acp]. Tetradecanoyl-[acp] + NADP+ <=> trans-Tetradec-2-enoyl-[acp] + NADPH + H+ (R04967, EC 2.3.1.85, 1.3.1.-). Catalysed by fatty acid synthase, animal type: FASN1, 123663274, 123663275, 123663277, 123663278, FASN3, 123663600, 123663604, 123663605, 123663607; mitochondrial enoyl-[acyl-carrier protein] reductase / trans-2-enoyl-CoA reductase: 123660273.
25. Tetradecanoyl-[acp] + Malonyl-[acyl-carrier protein] => 3-Oxohexadecanoyl-[acp]. Tetradecanoyl-[acp] + Malonyl-[acyl-carrier protein] <=> 3-Oxohexadecanoyl-[acp] + CO2 + Acyl-carrier protein (R04968, EC 2.3.1.179, 2.3.1.85). Catalysed by fatty acid synthase, animal type: FASN1, 123663274, 123663275, 123663277, 123663278, FASN3, 123663600, 123663604, 123663605, 123663607; 3-oxoacyl-[acyl-carrier-protein] synthase II: 123653434.
26. 3-Oxohexadecanoyl-[acp] => (3R)-3-Hydroxypalmitoyl-[acyl-carrier protein]. (3R)-3-Hydroxypalmitoyl-[acyl-carrier protein] + NADP+ <=> 3-Oxohexadecanoyl-[acp] + NADPH + H+ (R04543, EC 2.3.1.85). Catalysed by fatty acid synthase, animal type: FASN1, 123663274, 123663275, 123663277, 123663278, FASN3, 123663600, 123663604, 123663605, 123663607.
27. (3R)-3-Hydroxypalmitoyl-[acyl-carrier protein] => trans-Hexadec-2-enoyl-[acp]. (3R)-3-Hydroxypalmitoyl-[acyl-carrier protein] <=> trans-Hexadec-2-enoyl-[acp] + H2O (R04544, EC 2.3.1.85, 4.2.1.-). Catalysed by fatty acid synthase, animal type: FASN1, 123663274, 123663275, 123663277, 123663278, FASN3, 123663600, 123663604, 123663605, 123663607; 3-hydroxyacyl-thioester dehydratase, animal type: 123659263.
28. trans-Hexadec-2-enoyl-[acp] => Hexadecanoyl-[acp]. Hexadecanoyl-[acp] + NADP+ <=> trans-Hexadec-2-enoyl-[acp] + NADPH + H+ (R04970, EC 2.3.1.85, 1.3.1.-). Catalysed by fatty acid synthase, animal type: FASN1, 123663274, 123663275, 123663277, 123663278, FASN3, 123663600, 123663604, 123663605, 123663607; mitochondrial enoyl-[acyl-carrier protein] reductase / trans-2-enoyl-CoA reductase: 123660273.

[beta-Oxidation (module M00087, complete in this genome)]
1. Palmitoyl-CoA => trans-Hexadec-2-enoyl-CoA. Palmitoyl-CoA + FAD <=> trans-Hexadec-2-enoyl-CoA + FADH2 (R01279, EC 1.3.3.6, 1.3.8.7, 1.3.8.9). Catalysed by acyl-CoA oxidase: 123653393, Acox3 (123653634), 123655348, 123655359, 123655369, 123655379, ACOX1 (123666815); acyl-CoA dehydrogenase: Mcad (123668705); very long chain acyl-CoA dehydrogenase: Acadvl (123663235).
2. trans-Hexadec-2-enoyl-CoA <=> (S)-3-Hydroxyhexadecanoyl-CoA. (S)-3-Hydroxyhexadecanoyl-CoA <=> trans-Hexadec-2-enoyl-CoA + H2O (R04738, EC 4.2.1.17). Catalysed by enoyl-CoA hydratase: Echs1 (123657113); enoyl-CoA hydratase / long-chain 3-hydroxyacyl-CoA dehydrogenase: Mtpalpha (123669487).
3. (S)-3-Hydroxyhexadecanoyl-CoA <=> 3-Oxopalmitoyl-CoA. (S)-3-Hydroxyhexadecanoyl-CoA + NAD+ <=> 3-Oxopalmitoyl-CoA + NADH + H+ (R04737, EC 1.1.1.211, 1.1.1.35). Catalysed by 3-hydroxyacyl-CoA dehydrogenase: 3HCD (123660265), 123660278; enoyl-CoA hydratase / long-chain 3-hydroxyacyl-CoA dehydrogenase: Mtpalpha.
4. 3-Oxopalmitoyl-CoA <=> Tetradecanoyl-CoA + Acetyl-CoA. Tetradecanoyl-CoA + Acetyl-CoA <=> CoA + 3-Oxopalmitoyl-CoA (R03991, EC 2.3.1.16). Catalysed by acetyl-CoA acyltransferase 2: yip2 (123661630), 123661631, 123661632; acetyl-CoA acyltransferase: Mtpbeta (123665715).
5. Tetradecanoyl-CoA => trans-Tetradec-2-enoyl-CoA. Tetradecanoyl-CoA + FAD <=> trans-Tetradec-2-enoyl-CoA + FADH2 (R03990, EC 1.3.3.6, 1.3.8.7, 1.3.8.9). Catalysed by acyl-CoA oxidase: 123653393, Acox3, 123655348, 123655359, 123655369, 123655379, ACOX1; acyl-CoA dehydrogenase: Mcad; very long chain acyl-CoA dehydrogenase: Acadvl.
6. trans-Tetradec-2-enoyl-CoA <=> (S)-3-Hydroxytetradecanoyl-CoA. (S)-3-Hydroxytetradecanoyl-CoA <=> trans-Tetradec-2-enoyl-CoA + H2O (R04740, EC 4.2.1.17). Catalysed by enoyl-CoA hydratase: Echs1; enoyl-CoA hydratase / long-chain 3-hydroxyacyl-CoA dehydrogenase: Mtpalpha.
7. (S)-3-Hydroxytetradecanoyl-CoA <=> 3-Oxotetradecanoyl-CoA. (S)-3-Hydroxytetradecanoyl-CoA + NAD+ <=> 3-Oxotetradecanoyl-CoA + NADH (R04739, EC 1.1.1.211, 1.1.1.35). Catalysed by 3-hydroxyacyl-CoA dehydrogenase: 3HCD, 123660278; enoyl-CoA hydratase / long-chain 3-hydroxyacyl-CoA dehydrogenase: Mtpalpha.
8. 3-Oxotetradecanoyl-CoA <=> Lauroyl-CoA + Acetyl-CoA. Lauroyl-CoA + Acetyl-CoA <=> CoA + 3-Oxotetradecanoyl-CoA (R03858, EC 2.3.1.16). Catalysed by acetyl-CoA acyltransferase 2: yip2, 123661631, 123661632; acetyl-CoA acyltransferase: Mtpbeta.
9. Lauroyl-CoA => 2-trans-Dodecenoyl-CoA. Lauroyl-CoA + FAD <=> 2-trans-Dodecenoyl-CoA + FADH2 (R03857, EC 1.3.3.6, 1.3.8.7). Catalysed by acyl-CoA oxidase: 123653393, Acox3, 123655348, 123655359, 123655369, 123655379, ACOX1; acyl-CoA dehydrogenase: Mcad.
10. 2-trans-Dodecenoyl-CoA <=> (S)-3-Hydroxydodecanoyl-CoA. (S)-3-Hydroxydodecanoyl-CoA <=> 2-trans-Dodecenoyl-CoA + H2O (R04170, EC 4.2.1.17). Catalysed by enoyl-CoA hydratase: Echs1; enoyl-CoA hydratase / long-chain 3-hydroxyacyl-CoA dehydrogenase: Mtpalpha.
11. (S)-3-Hydroxydodecanoyl-CoA <=> 3-Oxododecanoyl-CoA. (S)-3-Hydroxydodecanoyl-CoA + NAD+ <=> 3-Oxododecanoyl-CoA + NADH + H+ (R04741, EC 1.1.1.211, 1.1.1.35). Catalysed by 3-hydroxyacyl-CoA dehydrogenase: 3HCD, 123660278; enoyl-CoA hydratase / long-chain 3-hydroxyacyl-CoA dehydrogenase: Mtpalpha.
12. 3-Oxododecanoyl-CoA <=> Decanoyl-CoA + Acetyl-CoA. Decanoyl-CoA + Acetyl-CoA <=> CoA + 3-Oxododecanoyl-CoA (R04742, EC 2.3.1.16). Catalysed by acetyl-CoA acyltransferase 2: yip2, 123661631, 123661632; acetyl-CoA acyltransferase: Mtpbeta.
13. Decanoyl-CoA => trans-Dec-2-enoyl-CoA. Decanoyl-CoA + FAD <=> trans-Dec-2-enoyl-CoA + FADH2 (R04754, EC 1.3.3.6, 1.3.8.7). Catalysed by acyl-CoA oxidase: 123653393, Acox3, 123655348, 123655359, 123655369, 123655379, ACOX1; acyl-CoA dehydrogenase: Mcad.
14. trans-Dec-2-enoyl-CoA <=> (S)-Hydroxydecanoyl-CoA. (S)-Hydroxydecanoyl-CoA <=> trans-Dec-2-enoyl-CoA + H2O (R04744, EC 4.2.1.17). Catalysed by enoyl-CoA hydratase: Echs1; enoyl-CoA hydratase / long-chain 3-hydroxyacyl-CoA dehydrogenase: Mtpalpha.
15. (S)-Hydroxydecanoyl-CoA <=> 3-Oxodecanoyl-CoA. (S)-Hydroxydecanoyl-CoA + NAD+ <=> 3-Oxodecanoyl-CoA + NADH + H+ (R04743, EC 1.1.1.211, 1.1.1.35). Catalysed by 3-hydroxyacyl-CoA dehydrogenase: 3HCD, 123660278; enoyl-CoA hydratase / long-chain 3-hydroxyacyl-CoA dehydrogenase: Mtpalpha.
16. 3-Oxodecanoyl-CoA <=> Octanoyl-CoA + Acetyl-CoA. Octanoyl-CoA + Acetyl-CoA <=> CoA + 3-Oxodecanoyl-CoA (R03778, EC 2.3.1.16). Catalysed by acetyl-CoA acyltransferase 2: yip2, 123661631, 123661632; acetyl-CoA acyltransferase: Mtpbeta.
17. Octanoyl-CoA => trans-Oct-2-enoyl-CoA. Octanoyl-CoA + FAD <=> trans-Oct-2-enoyl-CoA + FADH2 (R03777, EC 1.3.3.6, 1.3.8.7). Catalysed by acyl-CoA oxidase: 123653393, Acox3, 123655348, 123655359, 123655369, 123655379, ACOX1; acyl-CoA dehydrogenase: Mcad.
18. trans-Oct-2-enoyl-CoA <=> (S)-3-Hydroxyoctanoyl-CoA. (S)-3-Hydroxyoctanoyl-CoA <=> trans-Oct-2-enoyl-CoA + H2O (R04746, EC 4.2.1.17). Catalysed by enoyl-CoA hydratase: Echs1; enoyl-CoA hydratase / long-chain 3-hydroxyacyl-CoA dehydrogenase: Mtpalpha.
19. (S)-3-Hydroxyoctanoyl-CoA <=> 3-Oxooctanoyl-CoA. (S)-3-Hydroxyoctanoyl-CoA + NAD+ <=> 3-Oxooctanoyl-CoA + NADH + H+ (R04745, EC 1.1.1.211, 1.1.1.35). Catalysed by 3-hydroxyacyl-CoA dehydrogenase: 3HCD, 123660278; enoyl-CoA hydratase / long-chain 3-hydroxyacyl-CoA dehydrogenase: Mtpalpha.
20. 3-Oxooctanoyl-CoA <=> Hexanoyl-CoA + Acetyl-CoA. Hexanoyl-CoA + Acetyl-CoA <=> CoA + 3-Oxooctanoyl-CoA (R04747, EC 2.3.1.16). Catalysed by acetyl-CoA acyltransferase 2: yip2, 123661631, 123661632; acetyl-CoA acyltransferase: Mtpbeta.
21. Hexanoyl-CoA => trans-Hex-2-enoyl-CoA. Hexanoyl-CoA + FAD <=> trans-Hex-2-enoyl-CoA + FADH2 (R04751, EC 1.3.3.6, 1.3.8.1, 1.3.8.5, 1.3.8.7). Catalysed by acyl-CoA oxidase: 123653393, Acox3, 123655348, 123655359, 123655369, 123655379, ACOX1; butyryl-CoA dehydrogenase: Arc42 (123663724); acyl-CoA dehydrogenase: Mcad; short-chain 2-methylacyl-CoA dehydrogenase: Acade (123658162).
22. trans-Hex-2-enoyl-CoA <=> (S)-Hydroxyhexanoyl-CoA. (S)-Hydroxyhexanoyl-CoA <=> trans-Hex-2-enoyl-CoA + H2O (R04749, EC 4.2.1.17). Catalysed by enoyl-CoA hydratase: Echs1; enoyl-CoA hydratase / long-chain 3-hydroxyacyl-CoA dehydrogenase: Mtpalpha.
23. (S)-Hydroxyhexanoyl-CoA <=> 3-Oxohexanoyl-CoA. (S)-Hydroxyhexanoyl-CoA + NAD+ <=> 3-Oxohexanoyl-CoA + NADH + H+ (R04748, EC 1.1.1.211, 1.1.1.35). Catalysed by 3-hydroxyacyl-CoA dehydrogenase: 3HCD, 123660278; enoyl-CoA hydratase / long-chain 3-hydroxyacyl-CoA dehydrogenase: Mtpalpha.
24. 3-Oxohexanoyl-CoA <=> Butanoyl-CoA + Acetyl-CoA. Acetyl-CoA + Butanoyl-CoA <=> CoA + 3-Oxohexanoyl-CoA (R01177, EC 2.3.1.16, 2.3.1.9). Catalysed by acetyl-CoA C-acetyltransferase: Acat1 (123658367); acetyl-CoA acyltransferase 2: yip2, 123661631, 123661632; acetyl-CoA acyltransferase: Mtpbeta.
25. Butanoyl-CoA <=> Crotonoyl-CoA. Butanoyl-CoA + FAD <=> FADH2 + Crotonoyl-CoA (R01175, EC 1.3.3.6, 1.3.8.1, 1.3.8.7). Catalysed by acyl-CoA oxidase: 123653393, Acox3, 123655348, 123655359, 123655369, 123655379, ACOX1; butyryl-CoA dehydrogenase: Arc42; acyl-CoA dehydrogenase: Mcad; short-chain 2-methylacyl-CoA dehydrogenase: Acade.
26. Crotonoyl-CoA <=> (S)-3-Hydroxybutanoyl-CoA. (S)-3-Hydroxybutanoyl-CoA <=> Crotonoyl-CoA + H2O (R03026, EC 4.2.1.17). Catalysed by enoyl-CoA hydratase: Echs1; enoyl-CoA hydratase / long-chain 3-hydroxyacyl-CoA dehydrogenase: Mtpalpha.
27. (S)-3-Hydroxybutanoyl-CoA <=> Acetoacetyl-CoA. (S)-3-Hydroxybutanoyl-CoA + NAD+ <=> Acetoacetyl-CoA + NADH + H+ (R01975, EC 1.1.1.35). Catalysed by 3-hydroxyacyl-CoA dehydrogenase: 3HCD, 123660278.
28. Acetoacetyl-CoA <=> Acetyl-CoA. 2 Acetyl-CoA <=> CoA + Acetoacetyl-CoA (R00238, EC 2.3.1.16, 2.3.1.9). Catalysed by acetyl-CoA C-acetyltransferase: Acat1; acetyl-CoA acyltransferase 2: yip2, 123661631, 123661632; acetyl-CoA acyltransferase: Mtpbeta.

[Fatty acid elongation in mitochondria (module M00085, complete in this genome)]
1. Acyl-CoA + Acetyl-CoA => 3-Oxoacyl-CoA. Acyl-CoA + Acetyl-CoA <=> CoA + 3-Oxoacyl-CoA (R00391, EC 2.3.1.16). Catalysed by acetyl-CoA acyltransferase 2: yip2, 123661631, 123661632; acetyl-CoA acyltransferase: Mtpbeta.
2. 3-Oxoacyl-CoA => (3S)-3-Hydroxyacyl-CoA. (3S)-3-Hydroxyacyl-CoA + NAD+ <=> 3-Oxoacyl-CoA + NADH + H+ (R01778, EC 1.1.1.211, 1.1.1.35). Catalysed by 3-hydroxyacyl-CoA dehydrogenase: 3HCD, 123660278; enoyl-CoA hydratase / long-chain 3-hydroxyacyl-CoA dehydrogenase: Mtpalpha.
3. (3S)-3-Hydroxyacyl-CoA => trans-2,3-Dehydroacyl-CoA. (3S)-3-Hydroxyacyl-CoA <=> trans-2,3-Dehydroacyl-CoA + H2O (R02685, EC 4.2.1.17). Catalysed by enoyl-CoA hydratase: Echs1; enoyl-CoA hydratase / long-chain 3-hydroxyacyl-CoA dehydrogenase: Mtpalpha.
4. trans-2,3-Dehydroacyl-CoA => Acyl-CoA. Acyl-CoA + NADP+ <=> trans-2,3-Dehydroacyl-CoA + NADPH + H+ (R07162, EC 1.3.1.38). Catalysed by mitochondrial enoyl-[acyl-carrier protein] reductase / trans-2-enoyl-CoA reductase: 123660273.
5. From the substrate of step 1: Butanoyl-CoA + Acetyl-CoA <=> 3-Oxohexanoyl-CoA. Reaction R01177 (Acat1, yip2, 123661631, 123661632, Mtpbeta), as in step 24 of module M00087.
6. 3-Oxohexanoyl-CoA <=> (S)-Hydroxyhexanoyl-CoA. Reaction R04748 (3HCD, 123660278, Mtpalpha), as in step 23 of module M00087.
7. (S)-Hydroxyhexanoyl-CoA <=> trans-Hex-2-enoyl-CoA. Reaction R04749 (Echs1, Mtpalpha), as in step 22 of module M00087.
8. trans-Hex-2-enoyl-CoA => Hexanoyl-CoA. trans-Hex-2-enoyl-CoA + NADPH + H+ <=> Hexanoyl-CoA + NADP+ (R06985, EC 1.3.1.38). Catalysed by mitochondrial enoyl-[acyl-carrier protein] reductase / trans-2-enoyl-CoA reductase: 123660273.
9. Hexanoyl-CoA + Acetyl-CoA <=> 3-Oxooctanoyl-CoA. Reaction R04747 (yip2, 123661631, 123661632, Mtpbeta), as in step 20 of module M00087.
10. 3-Oxooctanoyl-CoA <=> (S)-3-Hydroxyoctanoyl-CoA. Reaction R04745 (3HCD, 123660278, Mtpalpha), as in step 19 of module M00087.
11. (S)-3-Hydroxyoctanoyl-CoA <=> trans-Oct-2-enoyl-CoA. Reaction R04746 (Echs1, Mtpalpha), as in step 18 of module M00087.
12. trans-Oct-2-enoyl-CoA => Octanoyl-CoA. Octanoyl-CoA + NADP+ <=> trans-Oct-2-enoyl-CoA + NADPH + H+ (R03776, EC 1.3.1.38). Catalysed by mitochondrial enoyl-[acyl-carrier protein] reductase / trans-2-enoyl-CoA reductase: 123660273.
13. Octanoyl-CoA + Acetyl-CoA <=> 3-Oxodecanoyl-CoA. Reaction R03778 (yip2, 123661631, 123661632, Mtpbeta), as in step 16 of module M00087.
14. 3-Oxodecanoyl-CoA <=> (S)-Hydroxydecanoyl-CoA. Reaction R04743 (3HCD, 123660278, Mtpalpha), as in step 15 of module M00087.
15. (S)-Hydroxydecanoyl-CoA <=> trans-Dec-2-enoyl-CoA. Reaction R04744 (Echs1, Mtpalpha), as in step 14 of module M00087.
16. trans-Dec-2-enoyl-CoA => Decanoyl-CoA. Decanoyl-CoA + NADP+ <=> trans-Dec-2-enoyl-CoA + NADPH + H+ (R04753, EC 1.3.1.38). Catalysed by mitochondrial enoyl-[acyl-carrier protein] reductase / trans-2-enoyl-CoA reductase: 123660273.
17. Decanoyl-CoA + Acetyl-CoA <=> 3-Oxododecanoyl-CoA. Reaction R04742 (yip2, 123661631, 123661632, Mtpbeta), as in step 12 of module M00087.
18. 3-Oxododecanoyl-CoA <=> (S)-3-Hydroxydodecanoyl-CoA. Reaction R04741 (3HCD, 123660278, Mtpalpha), as in step 11 of module M00087.
19. (S)-3-Hydroxydodecanoyl-CoA <=> 2-trans-Dodecenoyl-CoA. Reaction R04170 (Echs1, Mtpalpha), as in step 10 of module M00087.
20. 2-trans-Dodecenoyl-CoA => Lauroyl-CoA. Lauroyl-CoA + NADP+ <=> 2-trans-Dodecenoyl-CoA + NADPH + H+ (R03856, EC 1.3.1.38). Catalysed by mitochondrial enoyl-[acyl-carrier protein] reductase / trans-2-enoyl-CoA reductase: 123660273.
21. Lauroyl-CoA + Acetyl-CoA <=> 3-Oxotetradecanoyl-CoA. Reaction R03858 (yip2, 123661631, 123661632, Mtpbeta), as in step 8 of module M00087.
22. 3-Oxotetradecanoyl-CoA <=> (S)-3-Hydroxytetradecanoyl-CoA. Reaction R04739 (3HCD, 123660278, Mtpalpha), as in step 7 of module M00087.
23. (S)-3-Hydroxytetradecanoyl-CoA <=> trans-Tetradec-2-enoyl-CoA. Reaction R04740 (Echs1, Mtpalpha), as in step 6 of module M00087.
24. trans-Tetradec-2-enoyl-CoA => Tetradecanoyl-CoA. Tetradecanoyl-CoA + NADP+ <=> trans-Tetradec-2-enoyl-CoA + NADPH + H+ (R03989, EC 1.3.1.38). Catalysed by mitochondrial enoyl-[acyl-carrier protein] reductase / trans-2-enoyl-CoA reductase: 123660273.
25. Tetradecanoyl-CoA + Acetyl-CoA <=> 3-Oxopalmitoyl-CoA. Reaction R03991 (yip2, 123661631, 123661632, Mtpbeta), as in step 4 of module M00087.
26. 3-Oxopalmitoyl-CoA <=> (S)-3-Hydroxyhexadecanoyl-CoA. Reaction R04737 (3HCD, 123660278, Mtpalpha), as in step 3 of module M00087.
27. (S)-3-Hydroxyhexadecanoyl-CoA <=> trans-Hexadec-2-enoyl-CoA. Reaction R04738 (Echs1, Mtpalpha), as in step 2 of module M00087.
28. trans-Hexadec-2-enoyl-CoA => Palmitoyl-CoA. Palmitoyl-CoA + NADP+ <=> trans-Hexadec-2-enoyl-CoA + NADPH + H+ (R01278, EC 1.3.1.38). Catalysed by mitochondrial enoyl-[acyl-carrier protein] reductase / trans-2-enoyl-CoA reductase: 123660273.

[beta-Oxidation, peroxisome, VLCFA (module M00861, complete in this genome)]
1. (6Z,9Z,12Z,15Z,18Z,21Z)-Tetracosahexaenoyl-CoA => (2E,6Z,9Z,12Z,15Z,18Z,21Z)-Tetracosaheptaenoyl-CoA. (6Z,9Z,12Z,15Z,18Z,21Z)-Tetracosahexaenoyl-CoA + Oxygen <=> (2E,6Z,9Z,12Z,15Z,18Z,21Z)-Tetracosaheptaenoyl-CoA + Hydrogen peroxide (R07934, EC 1.3.3.6). Catalysed by acyl-CoA oxidase: 123653393, Acox3, 123655348, 123655359, 123655369, 123655379, ACOX1.
2. (2E,6Z,9Z,12Z,15Z,18Z,21Z)-Tetracosaheptaenoyl-CoA => (3R,6Z,9Z,12Z,15Z,18Z,21Z)-3-Hydroxytetracosahexaenoyl-CoA. (3R,6Z,9Z,12Z,15Z,18Z,21Z)-3-Hydroxytetracosahexaenoyl-CoA <=> (2E,6Z,9Z,12Z,15Z,18Z,21Z)-Tetracosaheptaenoyl-CoA + H2O (R07935, EC 4.2.1.119). Catalysed by (3R)-3-hydroxyacyl-CoA dehydrogenase / 3a,7a,12a-trihydroxy-5b-cholest-24-enoyl-CoA hydratase / enoyl-CoA hydratase 2: Mfe2 (123661344).
3. (3R,6Z,9Z,12Z,15Z,18Z,21Z)-3-Hydroxytetracosahexaenoyl-CoA => (6Z,9Z,12Z,15Z,18Z,21Z)-3-Oxotetracosahexaenoyl-CoA. (3R,6Z,9Z,12Z,15Z,18Z,21Z)-3-Hydroxytetracosahexaenoyl-CoA + NAD+ <=> (6Z,9Z,12Z,15Z,18Z,21Z)-3-Oxotetracosahexaenoyl-CoA + NADH + H+ (R07936, EC 1.1.1.-). Catalysed by (3R)-3-hydroxyacyl-CoA dehydrogenase / 3a,7a,12a-trihydroxy-5b-cholest-24-enoyl-CoA hydratase / enoyl-CoA hydratase 2: Mfe2.
4. (6Z,9Z,12Z,15Z,18Z,21Z)-3-Oxotetracosahexaenoyl-CoA => (4Z,7Z,10Z,13Z,16Z,19Z)-Docosahexaenoyl-CoA. (4Z,7Z,10Z,13Z,16Z,19Z)-Docosahexaenoyl-CoA + Acetyl-CoA <=> CoA + (6Z,9Z,12Z,15Z,18Z,21Z)-3-Oxotetracosahexaenoyl-CoA (R07937, EC 2.3.1.176). Catalysed by sterol carrier protein 2: ScpX (123660254).
5. New starting compound: (6Z,9Z,12Z,15Z,18Z)-Tetracosapentaenoyl-CoA => (2E,6Z,9Z,12Z,15Z,18Z)-Tetracosahexaenoyl-CoA. (6Z,9Z,12Z,15Z,18Z)-Tetracosapentaenoyl-CoA + Oxygen <=> (2E,6Z,9Z,12Z,15Z,18Z)-Tetracosahexaenoyl-CoA + Hydrogen peroxide (R07950, EC 1.3.3.6). Catalysed by acyl-CoA oxidase: 123653393, Acox3, 123655348, 123655359, 123655369, 123655379, ACOX1.
6. (2E,6Z,9Z,12Z,15Z,18Z)-Tetracosahexaenoyl-CoA => (3R,6Z,9Z,12Z,15Z,18Z)-3-Hydroxytetracosapentaenoyl-CoA. (3R,6Z,9Z,12Z,15Z,18Z)-3-Hydroxytetracosapentaenoyl-CoA <=> (2E,6Z,9Z,12Z,15Z,18Z)-Tetracosahexaenoyl-CoA + H2O (R07951, EC 4.2.1.119). Catalysed by (3R)-3-hydroxyacyl-CoA dehydrogenase / 3a,7a,12a-trihydroxy-5b-cholest-24-enoyl-CoA hydratase / enoyl-CoA hydratase 2: Mfe2.
7. (3R,6Z,9Z,12Z,15Z,18Z)-3-Hydroxytetracosapentaenoyl-CoA => (6Z,9Z,12Z,15Z,18Z)-3-Oxotetracosapentaenoyl-CoA. (3R,6Z,9Z,12Z,15Z,18Z)-3-Hydroxytetracosapentaenoyl-CoA + NAD+ <=> (6Z,9Z,12Z,15Z,18Z)-3-Oxotetracosapentaenoyl-CoA + NADH + H+ (R07952, EC 1.1.1.-). Catalysed by (3R)-3-hydroxyacyl-CoA dehydrogenase / 3a,7a,12a-trihydroxy-5b-cholest-24-enoyl-CoA hydratase / enoyl-CoA hydratase 2: Mfe2.
8. (6Z,9Z,12Z,15Z,18Z)-3-Oxotetracosapentaenoyl-CoA => (4Z,7Z,10Z,13Z,16Z)-Docosapentaenoyl-CoA. (4Z,7Z,10Z,13Z,16Z)-Docosapentaenoyl-CoA + Acetyl-CoA <=> CoA + (6Z,9Z,12Z,15Z,18Z)-3-Oxotetracosapentaenoyl-CoA (R07953, EC 2.3.1.176). Catalysed by sterol carrier protein 2: ScpX.

[Fatty acid biosynthesis, initiation (module M00082, complete in this genome)]
1. Acetyl-CoA => Malonyl-CoA. ATP + Acetyl-CoA + HCO3- <=> ADP + Orthophosphate + Malonyl-CoA (R00742, EC 6.4.1.2). Catalysed by acetyl-CoA carboxylase / biotin carboxylase 1: ACC (123668303).
2. Malonyl-CoA => Malonyl-[acyl-carrier protein]. Malonyl-CoA + Acyl-carrier protein <=> CoA + Malonyl-[acyl-carrier protein] (R01626, EC 2.3.1.39, 2.3.1.85). Catalysed by [acyl-carrier-protein] S-malonyltransferase: beg (123654821); fatty acid synthase, animal type: FASN1, 123663274, 123663275, 123663277, 123663278, FASN3, 123663600, 123663604, 123663605, 123663607.
3. From the substrate of step 1: Acetyl-CoA => Acetyl-[acyl-carrier protein]. Acetyl-CoA + Acyl-carrier protein <=> CoA + Acetyl-[acyl-carrier protein] (R01624, EC 2.3.1.85). Catalysed by fatty acid synthase, animal type: FASN1, 123663274, 123663275, 123663277, 123663278, FASN3, 123663600, 123663604, 123663605, 123663607.
4. Acetyl-[acyl-carrier protein] + Malonyl-[acyl-carrier protein] => Acetoacetyl-[acp]. Reaction R04355 (FASN1, 123663274, 123663275, 123663277, 123663278, FASN3, 123663600, 123663604, 123663605, 123663607, 123653434), as in step 1 of module M00083.

[Further reactions]
- Hexadecanoic acid => Palmitoyl-CoA. ATP + Hexadecanoic acid + CoA <=> AMP + Palmitoyl-CoA + Diphosphate (R01280, EC 6.2.1.3). Catalysed by long-chain-fatty-acid---CoA ligase: 123660604, Acsl (123669652); long-chain-fatty-acid---CoA ligase: bgm (123656802).
- Hexadecanoyl-[acp] => Hexadecanoic acid. Hexadecanoyl-[acp] + H2O <=> Acyl-carrier protein + Hexadecanoic acid (R01706, EC 2.3.1.85). Catalysed by fatty acid synthase, animal type: FASN1, 123663274, 123663275, 123663277, 123663278, FASN3, 123663600, 123663604, 123663605, 123663607.
- Hexadecanoyl-[acp] => 3-Oxostearoyl-[acp]. Hexadecanoyl-[acp] + Malonyl-[acyl-carrier protein] <=> 3-Oxostearoyl-[acp] + Acyl-carrier protein + CO2 (R07762, EC 2.3.1.179, 2.3.1.199). Catalysed by 3-oxoacyl-[acyl-carrier-protein] synthase II: 123653434; elongation of very long chain fatty acids protein 6: Baldspot (123654183).
- Palmitoyl-CoA => Hexadecanoic acid. Palmitoyl-CoA + H2O <=> CoA + Hexadecanoic acid (R01274, EC 3.1.2.22). Catalysed by palmitoyl-protein thioesterase: Ppt1 (123659993), Ppt2 (123669032).
- Palmitoyl-CoA => 3-Oxostearoyl-CoA. Malonyl-CoA + Palmitoyl-CoA <=> 3-Oxostearoyl-CoA + CoA + CO2 (R07758, EC 2.3.1.199). Catalysed by elongation of very long chain fatty acids protein 6: Baldspot.
- 3-Oxostearoyl-CoA => 3-Hydroxyoctadecanoyl-CoA. 3-Oxostearoyl-CoA + NADPH + H+ <=> 3-Hydroxyoctadecanoyl-CoA + NADP+ (R07759, EC 1.1.1.330). Catalysed by 17beta-estradiol 17-dehydrogenase / very-long-chain 3-oxoacyl-CoA reductase: spidey (123663421).
- 3-Hydroxyoctadecanoyl-CoA => (2E)-Octadecenoyl-CoA. 3-Hydroxyoctadecanoyl-CoA <=> (2E)-Octadecenoyl-CoA + H2O (R07760, EC 4.2.1.134). Catalysed by very-long-chain (3R)-3-hydroxyacyl-CoA dehydratase: Hacd2 (123659150), Hacd1 (123660458).
- (2E)-Octadecenoyl-CoA => Stearoyl-CoA. (2E)-Octadecenoyl-CoA + NADPH + H+ <=> Stearoyl-CoA + NADP+ (R07761, EC 1.3.1.93). Catalysed by very-long-chain enoyl-CoA reductase: Sc2 (123669585).
- Links Stearoyl-CoA and Oleoyl-CoA. Stearoyl-CoA + 2 Ferrocytochrome b5 + Oxygen + 2 H+ <=> Oleoyl-CoA + 2 Ferricytochrome b5 + 2 H2O (R02222, EC 1.14.19.1). Catalysed by stearoyl-CoA desaturase (Delta-9 desaturase): DESAT4 (123655577), Desat3 (123655697), 123655701, BmorPDSN (123655702), 123655738, 123656020, 123656316, 123659077, 123659097, 123659102, 123666859.
- L-Palmitoylcarnitine => Palmitoyl-CoA. Palmitoyl-CoA + L-Carnitine <=> CoA + L-Palmitoylcarnitine (R01923, EC 2.3.1.21). Catalysed by carnitine O-palmitoyltransferase 1, liver isoform: whd (123668954); carnitine O-palmitoyltransferase 2: CPT2 (123655646).
- Malonate => Malonyl-CoA. ATP + Malonate + CoA <=> AMP + Diphosphate + Malonyl-CoA (R12300, EC 6.2.1.76, 6.2.1.-). Catalysed by malonyl-CoA/methylmalonyl-CoA synthetase: Acsf3 (123665636).

[Other genes on the map]
- 123670444: elongation of very long chain fatty acids protein 4-like [K10249; EC 2.3.1.199]
- 123654280: elongation of very long chain fatty acids protein AAEL008004-like [K10250; EC 2.3.1.199]
- 123654281: elongation of very long chain fatty acids protein AAEL008004-like [K10250; EC 2.3.1.199]
- Elovl7 (123654283): elongation of very long chain fatty acids protein [K10250; EC 2.3.1.199]
- sit (123654428): elongation of very long chain fatty acids protein-like [K10250; EC 2.3.1.199]
- 123654429: elongation of very long chain fatty acids protein 7-like [K10250; EC 2.3.1.199]
- 123654786: elongation of very long chain fatty acids protein 7-like [K10250; EC 2.3.1.199]
- 123654793: elongation of very long chain fatty acids protein AAEL008004-like [K10250; EC 2.3.1.199]
- 123661227: elongation of very long chain fatty acids protein 4-like [K10250; EC 2.3.1.199]
- 123662282: estradiol 17-beta-dehydrogenase 8 [K13370; EC 1.1.1.62, 1.1.1.239]

[Modules complete in this genome]
- beta-Oxidation, acyl-CoA synthesis (M00086)
- Fatty acid elongation in endoplasmic reticulum (M00415)
- Fatty acid biosynthesis, initiation (M00082)
- Fatty acid biosynthesis, elongation (M00083)
- Fatty acid elongation in mitochondria (M00085)
- beta-Oxidation (M00087)
- beta-Oxidation, peroxisome, VLCFA (M00861)
